lipid IVA biosynthesis in Enterobacter hormaechei
Subsystem of Enterobacter-Hormaechei (paromita98/RECONSTRUCTION-OF-GENOME-SCALE-METABOLIC-MODEL), a genome-scale metabolic model of Enterobacter hormaechei. It holds 6 reactions and 6 genes.

reaction | equation | compartment | EC | gene rule | PMID
(R)-3-Hydroxytetradecanoly-[acyl-carrier-protein]:UDP-N-acetyl-glucosamine 3-O-(3-hydroxytetradecanoyl)transferase | UDP-N-acetylglucosamine + HMA → UDP-3-O-(beta-hydroxymyristoyl)-N-acetylglucosamine + ACP | cytosol | 2.3.1.129 | NZ_CP035385_1_828565_829350 | -
UDP-3-O-[(3R)-3-hydroxymyristoyl]-N-acetylglucosamine amidohydrolase | H2O + UDP-3-O-(beta-hydroxymyristoyl)-N-acetylglucosamine ⇌ Acetate + UDP-3-O-(beta-hydroxymyristoyl)-D-glucosamine | cytosol | 3.5.1.108 | NZ_CP035385_1_732391_733302 | -
(3R)-3-hydroxymyristoyl-[acyl-carrier protein]:UDP-3-O-[(3R)-3-hydroxymyristoyl]-alpha-D-glucosamine N-acetyltransferase | UDP-3-O-(beta-hydroxymyristoyl)-D-glucosamine + HMA → H+ + UDP-2,3-bis(3-hydroxytetradecanoyl)glucosamine + ACP | cytosol | 2.3.1.191 | NZ_CP035385_1_826982_827986 | -
UDP-2,3-bis[(3R)-3-hydroxymyristoyl]-alpha-D-glucosamine 2,3-bis[(3R)-3-hydroxymyristoyl]-beta-D-glucosaminyl 1-phosphate phosphohydrolase | H2O + UDP-2,3-bis(3-hydroxytetradecanoyl)glucosamine → 2 H+ + UMP + Lipid X | cytosol | 3.6.1.54 | NZ_CP035385_1_1114849_1114130 | -
UDP-2,3-bis(3-hydroxytetradecanoyl)glucosamine:2,3-bis-(3-hydroxytetradecanoyl)-alpha-D-glucosaminyl-1-phosphate 2,3-bis(3-hydroxytetradecanoyl)-glucosaminyltransferase | UDP-2,3-bis(3-hydroxytetradecanoyl)glucosamine + Lipid X ⇌ UDP + Lipid A disaccharide | cytosol | 2.4.1.182 | NZ_CP035385_1_829350_830447 | -
ATP:2,3,2',3'-tetrakis(3-hydroxytetradecanoyl)-D-glucosaminyl-beta-D-1,6-glucosaminyl-alpha-phosphate 4-O'-phosphotransferase | ATP + Lipid A disaccharide → H+ + ADP + Lipid IV(A) | cytosol | 2.7.1.130 | NZ_CP035385_1_1564638_1565537 | -

Genes: NZ_CP035385_1_1114849_1114130, NZ_CP035385_1_732391_733302, NZ_CP035385_1_829350_830447, NZ_CP035385_1_1564638_1565537, NZ_CP035385_1_826982_827986, NZ_CP035385_1_828565_829350